# Biosynthesis of nucleotide sugars - Haliotis cracherodii (black abalone)
KEGG pathway hcra01250
Organism: Haliotis cracherodii (black abalone) (Eukaryotes > Animals > other Protostomes > Mollusks)
Genes are placed on KEGG's reference pathway by orthology. The organism may not use every step.
Only part of this genome's gene assignments is listed here.
Class: Pathway map

UDP-GlcNAc biosynthesis, eukaryotes, Fru-6P => UDP-GlcNAc (module M00892, complete in this genome):
Step 1: D-Fructose 6-phosphate => D-Glucosamine 6-phosphate. L-Glutamine + D-Fructose 6-phosphate <=> L-Glutamate + D-Glucosamine 6-phosphate (R00768, EC 2.6.1.16). Catalysed by glutamine---fructose-6-phosphate transaminase (isomerizing): 139468384.
Step 2: D-Glucosamine 6-phosphate => N-Acetyl-D-glucosamine 6-phosphate. Acetyl-CoA + D-Glucosamine 6-phosphate <=> CoA + N-Acetyl-D-glucosamine 6-phosphate (R02058, EC 2.3.1.4). Catalysed by glucosamine-phosphate N-acetyltransferase: 139441999.
Step 3: N-Acetyl-D-glucosamine 6-phosphate <=> N-Acetyl-alpha-D-glucosamine 1-phosphate (R08193, EC 5.4.2.3). Catalysed by phosphoacetylglucosamine mutase: 139452373.
Step 4: N-Acetyl-alpha-D-glucosamine 1-phosphate => UDP-N-acetyl-alpha-D-glucosamine. UTP + N-Acetyl-alpha-D-glucosamine 1-phosphate <=> Diphosphate + UDP-N-acetyl-alpha-D-glucosamine (R00416, EC 2.7.7.23). Catalysed by UDP-N-acetylglucosamine/UDP-N-acetylgalactosamine diphosphorylase: 139462574.

UDP-Glc biosynthesis, Glc => UDP-Glc (module M00549, complete in this genome):
Step 1: alpha-D-Glucose => alpha-D-Glucose 6-phosphate. ATP + alpha-D-Glucose <=> ADP + alpha-D-Glucose 6-phosphate (R01786, EC 2.7.1.1). Catalysed by hexokinase: 139453293, 139473969.
Step 2: alpha-D-Glucose 6-phosphate => D-Glucose 1-phosphate. D-Glucose 1-phosphate <=> alpha-D-Glucose 6-phosphate (R00959, EC 5.4.2.2). Catalysed by phosphoglucomutase: 139478651.
Step 3: D-Glucose 1-phosphate => UDP-glucose. UTP + D-Glucose 1-phosphate <=> Diphosphate + UDP-glucose (R00289, EC 2.7.7.9). Catalysed by UTP--glucose-1-phosphate uridylyltransferase: 139442323.

GDP-Man biosynthesis, Man => GDP-Man (module M01015, complete in this genome):
Step 1: D-Mannose => D-Mannose 6-phosphate. ATP + D-Mannose <=> ADP + D-Mannose 6-phosphate (R01326, EC 2.7.1.1). Catalysed by hexokinase: 139453293, 139473969.
Step 2: D-Mannose 6-phosphate <=> D-Mannose 1-phosphate (R01818, EC 5.4.2.8). Catalysed by phosphomannomutase: 139468213.
Step 3: D-Mannose 1-phosphate => GDP-mannose. GTP + D-Mannose 1-phosphate <=> Diphosphate + GDP-mannose (R00885, EC 2.7.7.13). Catalysed by mannose-1-phosphate guanylyltransferase: 139444912.

UDP-Gal biosynthesis, Gal => UDP-Gal (module M00554, complete in this genome):
Step 1: alpha-D-Galactose => alpha-D-Galactose 1-phosphate. ATP + alpha-D-Galactose <=> ADP + alpha-D-Galactose 1-phosphate (R01092, EC 2.7.1.6). Catalysed by galactokinase: 139470713.
Step 2: alpha-D-Galactose 1-phosphate => UDP-alpha-D-galactose. UDP-glucose + alpha-D-Galactose 1-phosphate <=> D-Glucose 1-phosphate + UDP-alpha-D-galactose (R00955, EC 2.7.7.12). Catalysed by UDPglucose--hexose-1-phosphate uridylyltransferase: 139448247.

GDP-L-Fuc biosynthesis, GDP-Man => GDP-L-Fuc (module M01016, complete in this genome):
Step 1: GDP-mannose => GDP-4-dehydro-6-deoxy-D-mannose. GDP-mannose <=> GDP-4-dehydro-6-deoxy-D-mannose + H2O (R00888, EC 4.2.1.47). Catalysed by GDPmannose 4,6-dehydratase: 139454536.
Step 2: GDP-4-dehydro-6-deoxy-D-mannose => GDP-L-fucose. GDP-L-fucose + NADP+ <=> GDP-4-dehydro-6-deoxy-D-mannose + NADPH + H+ (R05692, EC 1.1.1.271). Catalysed by GDP-L-fucose synthase: 139474224.

UDP-Xyl/L-Ara biosynthesis, UDP-Glc => UDP-Xyl => UDP-L-Ala (module M00997, partly present):
Step 1: UDP-glucose => UDP-glucuronate. UDP-glucose + H2O + 2 NAD+ <=> UDP-glucuronate + 2 NADH + 2 H+ (R00286, EC 1.1.1.22). Catalysed by UDPglucose 6-dehydrogenase: 139450489.
Step 2: UDP-glucuronate => UDP-D-xylose. UDP-glucuronate <=> UDP-D-xylose + CO2 (R01384, EC 4.1.1.35). Catalysed by UDP-glucuronate decarboxylase: 139447515.
Step 3: UDP-D-xylose <=> UDP-L-arabinose. Reaction R01473.

Further reactions:
D-Fructose 6-phosphate <=> D-Mannose 6-phosphate. D-Mannose 6-phosphate <=> D-Fructose 6-phosphate (R00772, EC 5.3.1.8). Catalysed by mannose-6-phosphate isomerase: 139441814.
N-Acetyl-alpha-D-galactosamine 1-phosphate => UDP-N-acetyl-D-galactosamine. UTP + N-Acetyl-alpha-D-galactosamine 1-phosphate <=> Diphosphate + UDP-N-acetyl-D-galactosamine (R10183, EC 2.7.7.83). Catalysed by UDP-N-acetylglucosamine/UDP-N-acetylgalactosamine diphosphorylase: 139462574.
myo-Inositol => D-Glucuronate. myo-Inositol + Oxygen <=> D-Glucuronate + H2O (R01184, EC 1.13.99.1). Catalysed by inositol oxygenase: 139473527.
N-Acetyl-D-glucosamine => N-Acetyl-D-glucosamine 6-phosphate. ATP + N-Acetyl-D-glucosamine <=> ADP + N-Acetyl-D-glucosamine 6-phosphate (R01201, EC 2.7.1.59). Catalysed by N-acetylglucosamine kinase: 139452361.
UDP-glucose <=> UDP-alpha-D-galactose (R00291, EC 5.1.3.2). Catalysed by UDP-glucose 4-epimerase: 139479076.
L-Fucose 1-phosphate => GDP-L-fucose. GTP + L-Fucose 1-phosphate <=> Diphosphate + GDP-L-fucose (R01951, EC 2.7.7.30). Catalysed by fucose-1-phosphate guanylyltransferase: 139450425.
alpha-D-Glucose 6-phosphate <=> D-Fructose 6-phosphate (R13199, EC 5.3.1.9). Catalysed by glucose-6-phosphate isomerase: 139478137.
D-Fructose => D-Fructose 6-phosphate. ATP + D-Fructose <=> ADP + D-Fructose 6-phosphate (R00760, EC 2.7.1.1). Catalysed by hexokinase: 139453293, 139473969.
D-Glucosamine => D-Glucosamine 6-phosphate. ATP + D-Glucosamine <=> ADP + D-Glucosamine 6-phosphate (R01961, EC 2.7.1.1). Catalysed by hexokinase: 139453293, 139473969.
N-Acetyl-D-galactosamine => N-Acetyl-alpha-D-galactosamine 1-phosphate. N-Acetyl-D-galactosamine + ATP <=> N-Acetyl-alpha-D-galactosamine 1-phosphate + ADP (R08967, EC 2.7.1.157). Catalysed by N-acetylgalactosamine kinase: 139459346.

Modules complete in this genome:
UDP-Glc biosynthesis, Glc => UDP-Glc (M00549)
UDP-Gal biosynthesis, Gal => UDP-Gal (M00554)
UDP-GlcNAc biosynthesis, eukaryotes, Fru-6P => UDP-GlcNAc (M00892)
GDP-L-Fuc biosynthesis, GDP-Man => GDP-L-Fuc (M01016)
UDP-GlcNAc biosynthesis, GlcNAc => UDP-GlcNAc (M01003)
GDP-Man biosynthesis, Man => GDP-Man (M01015)
GDP-Man biosynthesis, Fru-6P => GDP-Man (M01000)
